Pathway: 2-Oxocarboxylic acid metabolism - Eubacterium ventriosum
KEGG pathway evn01210
Organism: Eubacterium ventriosum (Prokaryotes > Bacteria > Clostridia > Eubacterium)
Projected from a reference pathway through KEGG orthologs, so not all of it need apply to this organism.
Class: Pathway map

2-Oxocarboxylic acids, also called 2-oxo acids and alpha-keto acids, are the most elementary set of metabolites that includes pyruvate (2-oxopropanoate), 2-oxobutanoate, oxaloacetate (2-oxosuccinate) and 2-oxoglutarate. This diagram illustrates the architecture of chain extension and modification reaction modules for 2-oxocarboxylic acids. The chain extension module RM001 is a tricarboxylic pathway where acetyl-CoA derived carbon is used to extend the chain length by one. The chain modification modules RM002 (including RM032) and RM033, together with a reductive amination step (RC00006 or RC00036), generate basic and branched-chain amino acids, respectively. The modification module RM030 is used in the biosynthesis of glucosinolates, a class of plant secondary metabolites, for conversion to oxime followed by addition of thio-glucose moiety. Furthermore, the chain extension from 2-oxoadipate to 2-oxosuberate is followed by coenzyme B biosynthesis in methonogenic archaea.

Valine/isoleucine biosynthesis, pyruvate => valine / 2-oxobutanoate => isoleucine (module M00019, complete in this genome):
(1) Pyruvate => (S)-2-Acetolactate. (S)-2-Acetolactate + CO2 <=> 2 Pyruvate (R00226, EC 2.2.1.6). Catalysed by acetolactate synthase I/II/III large subunit: ilvB (NQ558_09230); acetolactate synthase I/III small subunit: ilvN (NQ558_10125).
(2) (S)-2-Acetolactate <=> 3-Hydroxy-3-methyl-2-oxobutanoic acid (R05071, EC 1.1.1.86). Catalysed by ketol-acid reductoisomerase: ilvC (NQ558_10120).
(3) 3-Hydroxy-3-methyl-2-oxobutanoic acid => (R)-2,3-Dihydroxy-3-methylbutanoate. (R)-2,3-Dihydroxy-3-methylbutanoate + NADP+ <=> 3-Hydroxy-3-methyl-2-oxobutanoic acid + NADPH + H+ (R04440, EC 1.1.1.86). Catalysed by ketol-acid reductoisomerase: ilvC.
* Alternative to steps 2-3: (S)-2-Acetolactate => (R)-2,3-Dihydroxy-3-methylbutanoate. (R)-2,3-Dihydroxy-3-methylbutanoate + NADP+ <=> (S)-2-Acetolactate + NADPH + H+ (R04439, EC 1.1.1.86). Catalysed by ketol-acid reductoisomerase: ilvC.
(4) (R)-2,3-Dihydroxy-3-methylbutanoate => 3-Methyl-2-oxobutanoic acid. (R)-2,3-Dihydroxy-3-methylbutanoate <=> 3-Methyl-2-oxobutanoic acid + H2O (R04441, EC 4.2.1.9). Catalysed by dihydroxy-acid dehydratase: ilvD (NQ558_09235).
(5) 3-Methyl-2-oxobutanoic acid <=> L-Valine. L-Valine + 2-Oxoglutarate <=> 3-Methyl-2-oxobutanoic acid + L-Glutamate (R01214, EC 2.6.1.42). Catalysed by branched-chain amino acid aminotransferase: NQ558_06875.
(6) New starting compound: 2-Oxobutanoate => (S)-2-Aceto-2-hydroxybutanoate. Pyruvate + 2-Oxobutanoate <=> (S)-2-Aceto-2-hydroxybutanoate + CO2 (R08648, EC 2.2.1.6). Catalysed by acetolactate synthase I/II/III large subunit: ilvB; acetolactate synthase I/III small subunit: ilvN.
(7) (S)-2-Aceto-2-hydroxybutanoate <=> (R)-3-Hydroxy-3-methyl-2-oxopentanoate (R05069, EC 1.1.1.86). Catalysed by ketol-acid reductoisomerase: ilvC.
(8) (R)-3-Hydroxy-3-methyl-2-oxopentanoate => (R)-2,3-Dihydroxy-3-methylpentanoate. (R)-2,3-Dihydroxy-3-methylpentanoate + NADP+ <=> (R)-3-Hydroxy-3-methyl-2-oxopentanoate + NADPH + H+ (R05068, EC 1.1.1.86). Catalysed by ketol-acid reductoisomerase: ilvC.
(9) (R)-2,3-Dihydroxy-3-methylpentanoate => (S)-3-Methyl-2-oxopentanoic acid. (R)-2,3-Dihydroxy-3-methylpentanoate <=> (S)-3-Methyl-2-oxopentanoic acid + H2O (R05070, EC 4.2.1.9). Catalysed by dihydroxy-acid dehydratase: ilvD.
(10) (S)-3-Methyl-2-oxopentanoic acid <=> L-Isoleucine. L-Isoleucine + 2-Oxoglutarate <=> (S)-3-Methyl-2-oxopentanoic acid + L-Glutamate (R02199, EC 2.6.1.42). Catalysed by branched-chain amino acid aminotransferase: NQ558_06875.

Citrate cycle, first carbon oxidation, oxaloacetate => 2-oxoglutarate (module M00010, complete in this genome):
(1) Oxaloacetate + Acetyl-CoA => Citrate. Citrate + CoA <=> Acetyl-CoA + H2O + Oxaloacetate (R00351, EC 2.3.3.1, 2.3.3.5). Catalysed by citrate synthase: NQ558_05885, NQ558_06635, NQ558_11215.
(2) Citrate => Isocitrate. Citrate <=> cis-Aconitate + H2O (R01325, EC 4.2.1.3). Catalysed by aconitate hydratase: NQ558_01840. Then: Isocitrate <=> cis-Aconitate + H2O (R01900, EC 4.2.1.3). Catalysed by aconitate hydratase: NQ558_01840. Alternatively: Citrate <=> Isocitrate (R01324, EC 4.2.1.3). Catalysed by aconitate hydratase: NQ558_01840.
(3) Isocitrate => 2-Oxoglutarate. Isocitrate + NADP+ <=> Oxalosuccinate + NADPH + H+ (R01899, EC 1.1.1.42). Catalysed by isocitrate dehydrogenase: NQ558_07795. Then: Oxalosuccinate <=> 2-Oxoglutarate + CO2 (R00268, EC 1.1.1.42). Catalysed by isocitrate dehydrogenase: NQ558_07795. Alternatively: Isocitrate + NADP+ <=> 2-Oxoglutarate + CO2 + NADPH + H+ (R00267, EC 1.1.1.42). Catalysed by isocitrate dehydrogenase: NQ558_07795.

Ornithine biosynthesis, glutamate => ornithine (module M00028, complete in this genome):
(1) L-Glutamate => N-Acetyl-L-glutamate. Acetyl-CoA + L-Glutamate <=> CoA + N-Acetyl-L-glutamate (R00259, EC 2.3.1.1). Catalysed by glutamate N-acetyltransferase / amino-acid N-acetyltransferase: argJ (NQ558_11620).
(2) N-Acetyl-L-glutamate => N-Acetyl-L-glutamate 5-phosphate. ATP + N-Acetyl-L-glutamate <=> ADP + N-Acetyl-L-glutamate 5-phosphate (R02649, EC 2.7.2.8). Catalysed by acetylglutamate kinase: argB (NQ558_11610).
(3) N-Acetyl-L-glutamate 5-phosphate => N-Acetyl-L-glutamate 5-semialdehyde. N-Acetyl-L-glutamate 5-semialdehyde + Orthophosphate + NADP+ <=> N-Acetyl-L-glutamate 5-phosphate + NADPH + H+ (R03443, EC 1.2.1.38). Catalysed by N-acetyl-gamma-glutamyl-phosphate reductase: argC (NQ558_11625).
(4) N-Acetyl-L-glutamate 5-semialdehyde => N-Acetylornithine. N-Acetylornithine + 2-Oxoglutarate <=> N-Acetyl-L-glutamate 5-semialdehyde + L-Glutamate (R02283, EC 2.6.1.11). Catalysed by acetylornithine/N-succinyldiaminopimelate aminotransferase: NQ558_11605.
(5) N-Acetylornithine => L-Ornithine. N-Acetylornithine + L-Glutamate <=> L-Ornithine + N-Acetyl-L-glutamate (R02282, EC 2.3.1.35). Catalysed by glutamate N-acetyltransferase / amino-acid N-acetyltransferase: argJ.

Leucine biosynthesis, 2-oxoisovalerate => 2-oxoisocaproate (module M00432, complete in this genome):
(1) 3-Methyl-2-oxobutanoic acid + Acetyl-CoA => alpha-Isopropylmalate. alpha-Isopropylmalate + CoA <=> Acetyl-CoA + 3-Methyl-2-oxobutanoic acid + H2O (R01213, EC 2.3.3.13). Catalysed by 2-isopropylmalate synthase: NQ558_05535.
(2) alpha-Isopropylmalate => (2R,3S)-3-Isopropylmalate. alpha-Isopropylmalate <=> 2-Isopropylmaleate + H2O (R03968, EC 4.2.1.33). Catalysed by 3-isopropylmalate/(R)-2-methylmalate dehydratase large subunit: leuC (NQ558_10095); 3-isopropylmalate/(R)-2-methylmalate dehydratase small subunit: leuD (NQ558_10090). Then: (2R,3S)-3-Isopropylmalate <=> 2-Isopropylmaleate + H2O (R04001, EC 4.2.1.33). Catalysed by 3-isopropylmalate/(R)-2-methylmalate dehydratase large subunit: leuC; 3-isopropylmalate/(R)-2-methylmalate dehydratase small subunit: leuD.
(3) (2R,3S)-3-Isopropylmalate => 4-Methyl-2-oxopentanoate. (2R,3S)-3-Isopropylmalate + NAD+ <=> (2S)-2-Isopropyl-3-oxosuccinate + NADH + H+ (R04426, EC 1.1.1.85). Catalysed by 3-isopropylmalate dehydrogenase: leuB (NQ558_09240). Then: 4-Methyl-2-oxopentanoate + CO2 <=> (2S)-2-Isopropyl-3-oxosuccinate (R01652). Non-enzymatic.

Isoleucine biosynthesis, pyruvate => 2-oxobutanoate (module M00535, partly present):
(1) Pyruvate => (R)-2-Methylmalate. Reaction R07399. No gene is listed for this step.
(2) (R)-2-Methylmalate => 2-Methylmaleate. (R)-2-Methylmalate <=> 2-Methylmaleate + H2O (R03896, EC 4.2.1.35). Catalysed by 3-isopropylmalate/(R)-2-methylmalate dehydratase large subunit: leuC; 3-isopropylmalate/(R)-2-methylmalate dehydratase small subunit: leuD.
(3) 2-Methylmaleate => D-erythro-3-Methylmalate. 2-Methylmaleate + H2O <=> D-erythro-3-Methylmalate (R03898, EC 4.2.1.35). Catalysed by 3-isopropylmalate/(R)-2-methylmalate dehydratase large subunit: leuC; 3-isopropylmalate/(R)-2-methylmalate dehydratase small subunit: leuD.
(4) D-erythro-3-Methylmalate => 2-Oxobutanoate. 2-Oxobutanoate + CO2 + NADH + H+ <=> D-erythro-3-Methylmalate + NAD+ (R00994, EC 1.1.1.85). Catalysed by 3-isopropylmalate dehydrogenase: leuB.

Further reactions:
* L-Aspartate => 4-Phospho-L-aspartate. ATP + L-Aspartate <=> ADP + 4-Phospho-L-aspartate (R00480, EC 2.7.2.4). Catalysed by aspartate kinase: NQ558_12525.
* 4-Phospho-L-aspartate => L-Aspartate 4-semialdehyde. L-Aspartate 4-semialdehyde + Orthophosphate + NADP+ <=> 4-Phospho-L-aspartate + NADPH + H+ (R02291, EC 1.2.1.11). Catalysed by aspartate-semialdehyde dehydrogenase: asd (NQ558_09165).
* Links 2-Oxoglutarate + L-Phenylalanine and L-Glutamate + Phenylpyruvate. L-Phenylalanine + 2-Oxoglutarate <=> Phenylpyruvate + L-Glutamate (R00694, EC 2.6.1.1). Catalysed by aspartate aminotransferase: NQ558_07030.
* Links 2-Oxoglutarate + L-Tyrosine and L-Glutamate + 3-(4-Hydroxyphenyl)pyruvate. L-Tyrosine + 2-Oxoglutarate <=> 3-(4-Hydroxyphenyl)pyruvate + L-Glutamate (R00734, EC 2.6.1.1). Catalysed by aspartate aminotransferase: NQ558_07030.
* Pyruvate => Acetyl-CoA. 2 Reduced ferredoxin + Acetyl-CoA + CO2 + 2 H+ <=> 2 Oxidized ferredoxin + Pyruvate + CoA (R01196, EC 1.2.7.1). Catalysed by pyruvate ferredoxin oxidoreductase alpha subunit: porA (NQ558_06005); pyruvate ferredoxin oxidoreductase beta subunit: NQ558_06010; pyruvate ferredoxin oxidoreductase gamma subunit: NQ558_05995.
* 3-Methyl-2-oxobutanoic acid => 2-Methylpropanoyl-CoA. 3-Methyl-2-oxobutanoic acid + CoA + 2 Oxidized ferredoxin <=> 2-Methylpropanoyl-CoA + CO2 + 2 Reduced ferredoxin + H+ (R07160, EC 1.2.7.7). Catalysed by 2-oxoisovalerate ferredoxin oxidoreductase delta subunit: NQ558_06000.
* 2-Oxobutanoate => Propanoyl-CoA. 2 Oxidized ferredoxin + 2-Oxobutanoate + CoA <=> 2 Reduced ferredoxin + Propanoyl-CoA + CO2 + 2 H+ (R01199, EC 1.2.7.1). Catalysed by pyruvate ferredoxin oxidoreductase alpha subunit: porA; pyruvate ferredoxin oxidoreductase beta subunit: NQ558_06010; pyruvate ferredoxin oxidoreductase gamma subunit: NQ558_05995.
* 2-Oxobutanoate <=> (S)-2-Aminobutanoate. (S)-2-Aminobutanoate + 2-Oxoglutarate <=> 2-Oxobutanoate + L-Glutamate (R10991, EC 2.6.1.42). Catalysed by branched-chain amino acid aminotransferase: NQ558_06875.
* (S)-3-Methyl-2-oxopentanoic acid => (S)-2-Methylbutanoyl-CoA. (S)-3-Methyl-2-oxopentanoic acid + CoA + 2 Oxidized ferredoxin <=> (S)-2-Methylbutanoyl-CoA + CO2 + 2 Reduced ferredoxin + H+ (R08567, EC 1.2.7.7). Catalysed by 2-oxoisovalerate ferredoxin oxidoreductase delta subunit: NQ558_06000.
* Oxaloacetate <=> L-Aspartate. L-Aspartate + 2-Oxoglutarate <=> Oxaloacetate + L-Glutamate (R00355, EC 2.6.1.1). Catalysed by aspartate aminotransferase: NQ558_07030.
* alpha-Isopropylmalate => (2R,3S)-3-Isopropylmalate. (2R,3S)-3-Isopropylmalate <=> alpha-Isopropylmalate (R10170, EC 4.2.1.33). Catalysed by 3-isopropylmalate/(R)-2-methylmalate dehydratase large subunit: leuC; 3-isopropylmalate/(R)-2-methylmalate dehydratase small subunit: leuD.
* (2R,3S)-3-Isopropylmalate => 4-Methyl-2-oxopentanoate. (2R,3S)-3-Isopropylmalate + NAD+ <=> 4-Methyl-2-oxopentanoate + CO2 + NADH + H+ (R10052, EC 1.1.1.85). Catalysed by 3-isopropylmalate dehydrogenase: leuB.
* 4-Methyl-2-oxopentanoate <=> L-Leucine. L-Leucine + 2-Oxoglutarate <=> 4-Methyl-2-oxopentanoate + L-Glutamate (R01090, EC 2.6.1.42). Catalysed by branched-chain amino acid aminotransferase: NQ558_06875.
* 4-Methyl-2-oxopentanoate => 3-Methylbutanoyl-CoA. 4-Methyl-2-oxopentanoate + CoA + 2 Oxidized ferredoxin <=> 3-Methylbutanoyl-CoA + CO2 + 2 Reduced ferredoxin + H+ (R08566, EC 1.2.7.7). Catalysed by 2-oxoisovalerate ferredoxin oxidoreductase delta subunit: NQ558_06000.
* 2-(2'-Methylthio)ethylmalic acid <=> 3-(2'-Methylthio)ethylmalic acid (R08620, EC 4.2.1.170). Catalysed by 3-isopropylmalate/(R)-2-methylmalate dehydratase large subunit: leuC.
* Links 2-Oxo-5-methylthiopentanoic acid and Homomethionine. 2-Oxo-5-methylthiopentanoic acid + L-Amino acid <=> Homomethionine + 2-Oxo acid (R08622, EC 2.6.1.-). Catalysed by branched-chain amino acid aminotransferase: NQ558_06875.
* 2-(3'-Methylthio)propylmalic acid <=> 3-(3'-Methylthio)propylmalic acid (R08624, EC 4.2.1.170). Catalysed by 3-isopropylmalate/(R)-2-methylmalate dehydratase large subunit: leuC.
* Links 2-Oxo-6-methylthiohexanoic acid and Dihomomethionine. 2-Oxo-6-methylthiohexanoic acid + L-Amino acid <=> Dihomomethionine + 2-Oxo acid (R08626, EC 2.6.1.-). Catalysed by branched-chain amino acid aminotransferase: NQ558_06875.
* 2-(4'-Methylthio)butylmalic acid <=> 3-(4'-Methylthio)butylmalic acid (R08628, EC 4.2.1.170). Catalysed by 3-isopropylmalate/(R)-2-methylmalate dehydratase large subunit: leuC.
* 2-(5'-Methylthio)pentylmalic acid <=> 3-(5'-Methylthio)pentylmalic acid (R08634, EC 4.2.1.170). Catalysed by 3-isopropylmalate/(R)-2-methylmalate dehydratase large subunit: leuC.
* 2-(6'-Methylthio)hexylmalic acid <=> 3-(6'-Methylthio)hexylmalic acid (R08641, EC 4.2.1.170). Catalysed by 3-isopropylmalate/(R)-2-methylmalate dehydratase large subunit: leuC.
* 2-(7'-Methylthio)heptylmalic acid <=> 3-(7'-Methylthio)heptylmalic acid (R08645, EC 4.2.1.170). Catalysed by 3-isopropylmalate/(R)-2-methylmalate dehydratase large subunit: leuC.

Modules complete in this genome:
* Valine/isoleucine biosynthesis, pyruvate => valine / 2-oxobutanoate => isoleucine (M00019)
* Ornithine biosynthesis, glutamate => ornithine (M00028)
* Citrate cycle, first carbon oxidation, oxaloacetate => 2-oxoglutarate (M00010)
* Leucine biosynthesis, 2-oxoisovalerate => 2-oxoisocaproate (M00432)

Related pathways:
* Citrate cycle (TCA cycle); Arginine biosynthesis; Alanine, aspartate and glutamate metabolism; Glycine, serine and threonine metabolism; Cysteine and methionine metabolism; Valine, leucine and isoleucine biosynthesis; Lysine biosynthesis; Pyruvate metabolism; Propanoate metabolism; Methane metabolism
